Phenylalanine, tyrosine and tryptophan biosynthesis in an organism or community that the file does not name
Subsystem of 1496.897.PATRIC.KEGGprot.bhi (csbl/cdifficile_diet_interactions), a genome-scale metabolic model of an organism or community that the file does not name. It holds 15 reactions and 23 genes.
The model file names no subsystems; reactions are grouped by the subsystem or pathway that their identifiers have in BiGG, VMH, KEGG or MetaCyc, so a group may be only a fragment of its pathway.
The model names genes by KEGG entries, such as cdf:CD630_14530. These are probably homologs, not this organism's own genes.

reaction | equation | compartment | EC | gene rule | PMID
Dahpsyn-Rxn.N | D-Erythrose4-phosphate + H2O + Phosphoenolpyruvate => DAHP + Phosphate | cytosol | 2.5.1.54, 4.1.2.15 | cdf:CD630_14530 or cdf:CD630_18320 | -
3-Dehydroquinate-Synthase-Rxn.D | DAHP => 5-Dehydroquinate + Phosphate | cytosol | 4.2.3.4 | cdf:CD630_18330 | -
3-DEHYDROQUINATE-DEHYDRATASE-RXN | 5-Dehydroquinate <=> H2O + 3-Dehydroshikimate | cytosol | 4.2.1.10 | cdf:CD630_22170 | -
Shikimate 5-Dehydrogenase | Shikimate + NADP <=> 3-Dehydroshikimate + NADPH + H+ | cytosol | 1.1.1.25, 1.1.1.282 | ptp:RCA23_c30470 or fpla:A4U99_01790 or cdf:CD630_27080 or cdf:CD630_18370 | -
L-Arogenate hydro-lyase (decarboxylating) | Pretyrosine + H+ => H2O + CO2 + L-Phenylalanine | cytosol | 4.2.1.51, 4.2.1.91 | fva:FV113G1_16900 or ful:C4N20_13790 or cdf:CD630_18360 or bbay:A4V04_08065 or lne:FZC33_18180 or alq:C7Y71_000395 | -
ATP:shikimate 3-phosphotransferase | ATP + Shikimate <=> ADP + H+ + 3-phosphoshikimate | cytosol | 2.7.1.71 | cdf:CD630_18380 | -
3-Phosphoshikimate 1-Carboxyvinyltransferase | 3-phosphoshikimate + Phosphoenolpyruvate => 5-O--1-Carboxyvinyl-3-phosphoshikimate + Phosphate | cytosol | 2.5.1.19 | cdf:CD630_18340 | -
Chorismate Synthase | 5-O--1-Carboxyvinyl-3-phosphoshikimate => Chorismate + Phosphate | cytosol | 4.2.3.5 | cdf:CD630_18350 | -
Chorismate Mutase | Chorismate => Prephenate | cytosol | 5.4.99.5 | cdf:CD630_18360 | -
Prephenate Dehydratase | Prephenate + H+ => H2O + CO2 + Phenylpyruvate | cytosol | 4.2.1.51, 4.2.1.91 | fva:FV113G1_16900 or ful:C4N20_13790 or cdf:CD630_18360 or bbay:A4V04_08065 or lne:FZC33_18180 or alq:C7Y71_000395 | -
L-arogenate:2-oxoglutarate aminotransferase | Oxaloacetate + Pretyrosine <=> L-Aspartate + Prephenate | cytosol | 2.6.1.57, 2.6.1.78 | mdv:C5Q96_00430 or cdf:CD630_23820 | -
Prephenate Dehydrogenase | NAD + Prephenate => NADH + CO2 + p-hydroxyphenylpyruvate | cytosol | 1.3.1.12 | cdf:CD630_18390 | -
ANS | L-Glutamine + Chorismate => Pyruvate + L-Glutamate + H+ + Anthranilate | cytosol | 4.1.3.27 | bba:Bd0234 or sen:SACE_5354 | -
ANPRT | Anthranilate + PRPP => N-5-phosphoribosyl-anthranilate + PPi + H+ | cytosol | 2.4.2.18 | daa:AKL17_1428 | -
Chorismate Pyruvate-Lyase (Amino-Accepting; Anthranilate-Forming) | NH3 + Chorismate => H2O + Pyruvate + H+ + Anthranilate | cytosol | 4.1.3.27 | bba:Bd0234 or sen:SACE_5354 | -

Genes: cdf:CD630_14530, cdf:CD630_18320, cdf:CD630_18340, fva:FV113G1_16900, ful:C4N20_13790, cdf:CD630_18360, bbay:A4V04_08065, lne:FZC33_18180, alq:C7Y71_000395, cdf:CD630_18330, ptp:RCA23_c30470, fpla:A4U99_01790, cdf:CD630_27080, cdf:CD630_18370, cdf:CD630_18350, cdf:CD630_22170, cdf:CD630_18380, mdv:C5Q96_00430, cdf:CD630_23820, cdf:CD630_18390, daa:AKL17_1428, bba:Bd0234, sen:SACE_5354